BiGGr 469008_91: Histidine metabolism
Organism: Escherichia coli BL21(DE3) (genome 469008.91)
8 reactions and 9 genes.
The model file names no subsystems; reactions are grouped by the subsystem or pathway that their identifiers have in BiGG, VMH, KEGG or MetaCyc, so a group may be only a fragment of its pathway.

reaction | equation | compartment | EC | gene rule | PMID
HISTD: histidinol dehydrogenase | H2O + L-histidinol(1+) + 2 NAD(1-) => 3 hydron + L-histidine zwitterion + 2 NADH(2-) | cytosol | 1.1.1.23 | EBJEKACP_01950 | -
PRPPS: phosphoribosylpyrophosphate synthetase | ATP(4-) + D-ribofuranose 5-phosphate(2-) <=> adenosine 5'-monophosphate(2-) + hydron + 5-O-phosphonato-alpha-D-ribofuranosyl diphosphate(5-) | cytosol | 2.7.6.1 | EBJEKACP_01213 | -
ATPPRT: ATP phosphoribosyltransferase | ATP(4-) + 5-O-phosphonato-alpha-D-ribofuranosyl diphosphate(5-) => diphosphate(3-) + 1-(5-phospho-beta-D-ribosyl)-ATP(6-) | cytosol | 2.4.2.17 | EBJEKACP_01949 | -
PRATPP: phosphoribosyl-ATP pyrophosphatase | H2O + 1-(5-phospho-beta-D-ribosyl)-ATP(6-) => hydron + diphosphate(3-) + 1-(5-phosphonato-beta-D-ribosyl)-5'-AMP(4-) | cytosol | 3.6.1.31 | EBJEKACP_01956 | -
PRMICI: 1-(5-phosphoribosyl)-5-[(5-phosphoribosylamino)methylideneamino)imidazole-4-carboxamide isomerase | 1-(5-phospho-beta-D-ribosyl)-5-[(5-phospho-beta-D-ribosylamino)methylideneamino]imidazole-4-carboxamide(4-) <=> 5-[(5-phospho-1-deoxy-D-ribulos-1-ylimino)methylamino]-1-(5-phospho-beta-D-ribosyl)imidazole-4-carboxamide(4-) | cytosol | 5.3.1.16 | EBJEKACP_01954 | -
IG3PS: Imidazole-glycerol-3-phosphate synthase | L-glutamine + 5-[(5-phospho-1-deoxy-D-ribulos-1-ylimino)methylamino]-1-(5-phospho-beta-D-ribosyl)imidazole-4-carboxamide(4-) => 5-amino-1-(5-phospho-D-ribosyl)imidazole-4-carboxamide(2-) + D-erythro-1-(imidazol-4-yl)glycerol 3-phosphate(2-) + L-glutamate(1-) + hydron | cytosol | 2.4.2.-, 4.1.3.-, 4.3.2. | EBJEKACP_01953 and EBJEKACP_01955 | -
IGPDH: imidazoleglycerol-phosphate dehydratase | D-erythro-1-(imidazol-4-yl)glycerol 3-phosphate(2-) => H2O + 3-(imidazol-4-yl)-2-oxopropyl phosphate(2-) | cytosol | 4.2.1.19 | EBJEKACP_01952 | -
HSTPT: histidinol-phosphate transaminase | L-glutamate(1-) + 3-(imidazol-4-yl)-2-oxopropyl phosphate(2-) => 2-oxoglutarate(2-) + L-histidinol phosphate(1-) | cytosol | 2.6.1.9 | EBJEKACP_01951 | -